Organism: Homo sapiens

Associated metabolites
TG(22:5(4Z,7Z,10Z,13Z,16Z)/22:0/22:6(4Z,7Z,10Z,13Z,16Z,19Z)) (PMID 2833496, 22578199); TG(22:5(4Z,7Z,10Z,13Z,16Z)/22:0/O-18:0) (PMID 2833496, 22578199); TG(22:5(4Z,7Z,10Z,13Z,16Z)/24:0/22:5(4Z,7Z,10Z,13Z,16Z)) (PMID 2833496, 22578199); TG(22:5(4Z,7Z,10Z,13Z,16Z)/24:0/18:3(9Z,12Z,15Z)) (PMID 2833496, 22578199); TG(22:5(4Z,7Z,10Z,13Z,16Z)/24:0/18:4(6Z,9Z,12Z,15Z)) (PMID 2833496, 22578199); TG(22:5(4Z,7Z,10Z,13Z,16Z)/24:0/20:4(8Z,11Z,14Z,17Z)) (PMID 2833496, 22578199); TG(22:5(4Z,7Z,10Z,13Z,16Z)/24:0/20:5(5Z,8Z,11Z,14Z,17Z)) (PMID 2833496, 22578199); TG(22:5(4Z,7Z,10Z,13Z,16Z)/24:0/22:5(7Z,10Z,13Z,16Z,19Z)) (PMID 2833496, 22578199); TG(22:5(4Z,7Z,10Z,13Z,16Z)/24:0/22:6(4Z,7Z,10Z,13Z,16Z,19Z)) (PMID 2833496, 22578199); TG(22:5(4Z,7Z,10Z,13Z,16Z)/24:0/O-18:0) (PMID 2833496, 22578199); TG(22:5(4Z,7Z,10Z,13Z,16Z)/14:1(9Z)/22:5(4Z,7Z,10Z,13Z,16Z)) (PMID 2833496, 22578199); TG(22:5(4Z,7Z,10Z,13Z,16Z)/14:1(9Z)/18:3(9Z,12Z,15Z)) (PMID 2833496, 22578199); TG(22:5(4Z,7Z,10Z,13Z,16Z)/14:1(9Z)/18:4(6Z,9Z,12Z,15Z)) (PMID 2833496, 22578199); TG(22:5(4Z,7Z,10Z,13Z,16Z)/14:1(9Z)/20:4(8Z,11Z,14Z,17Z)) (PMID 2833496, 22578199); TG(22:5(4Z,7Z,10Z,13Z,16Z)/14:1(9Z)/20:5(5Z,8Z,11Z,14Z,17Z)) (PMID 2833496, 22578199); TG(22:5(4Z,7Z,10Z,13Z,16Z)/14:1(9Z)/22:5(7Z,10Z,13Z,16Z,19Z)) (PMID 2833496, 22578199); TG(22:5(4Z,7Z,10Z,13Z,16Z)/14:1(9Z)/22:6(4Z,7Z,10Z,13Z,16Z,19Z)) (PMID 2833496, 22578199); TG(22:5(4Z,7Z,10Z,13Z,16Z)/14:1(9Z)/O-18:0) (PMID 2833496, 22578199); TG(22:5(4Z,7Z,10Z,13Z,16Z)/16:1(9Z)/22:5(4Z,7Z,10Z,13Z,16Z)) (PMID 2833496, 22578199); TG(22:5(4Z,7Z,10Z,13Z,16Z)/16:1(9Z)/18:3(9Z,12Z,15Z)) (PMID 2833496, 22578199); TG(22:5(4Z,7Z,10Z,13Z,16Z)/16:1(9Z)/18:4(6Z,9Z,12Z,15Z)) (PMID 2833496, 22578199); TG(22:5(4Z,7Z,10Z,13Z,16Z)/16:1(9Z)/20:4(8Z,11Z,14Z,17Z)) (PMID 2833496, 22578199); TG(22:5(4Z,7Z,10Z,13Z,16Z)/16:1(9Z)/20:5(5Z,8Z,11Z,14Z,17Z)) (PMID 2833496, 22578199); TG(22:5(4Z,7Z,10Z,13Z,16Z)/16:1(9Z)/22:5(7Z,10Z,13Z,16Z,19Z)) (PMID 2833496, 22578199); TG(22:5(4Z,7Z,10Z,13Z,16Z)/16:1(9Z)/22:6(4Z,7Z,10Z,13Z,16Z,19Z)) (PMID 2833496, 22578199); TG(22:5(4Z,7Z,10Z,13Z,16Z)/16:1(9Z)/O-18:0) (PMID 2833496, 22578199); TG(22:5(4Z,7Z,10Z,13Z,16Z)/18:1(11Z)/22:5(4Z,7Z,10Z,13Z,16Z)) (PMID 2833496, 22578199); TG(22:5(4Z,7Z,10Z,13Z,16Z)/18:1(11Z)/18:3(9Z,12Z,15Z)) (PMID 2833496, 22578199); TG(22:5(4Z,7Z,10Z,13Z,16Z)/18:1(11Z)/18:4(6Z,9Z,12Z,15Z)) (PMID 2833496, 22578199); TG(22:5(4Z,7Z,10Z,13Z,16Z)/18:1(11Z)/20:4(8Z,11Z,14Z,17Z)) (PMID 2833496, 22578199); TG(22:5(4Z,7Z,10Z,13Z,16Z)/18:1(11Z)/20:5(5Z,8Z,11Z,14Z,17Z)) (PMID 2833496, 22578199); TG(22:5(4Z,7Z,10Z,13Z,16Z)/18:1(11Z)/22:5(7Z,10Z,13Z,16Z,19Z)) (PMID 2833496, 22578199); TG(22:5(4Z,7Z,10Z,13Z,16Z)/18:1(11Z)/22:6(4Z,7Z,10Z,13Z,16Z,19Z)) (PMID 2833496, 22578199); TG(22:5(4Z,7Z,10Z,13Z,16Z)/18:1(11Z)/O-18:0) (PMID 2833496, 22578199); TG(22:5(4Z,7Z,10Z,13Z,16Z)/18:1(9Z)/22:5(4Z,7Z,10Z,13Z,16Z)) (PMID 2833496, 22578199); TG(22:5(4Z,7Z,10Z,13Z,16Z)/18:1(9Z)/18:3(9Z,12Z,15Z)) (PMID 2833496, 22578199); TG(22:5(4Z,7Z,10Z,13Z,16Z)/18:1(9Z)/18:4(6Z,9Z,12Z,15Z)) (PMID 2833496, 22578199); TG(22:5(4Z,7Z,10Z,13Z,16Z)/18:1(9Z)/20:4(8Z,11Z,14Z,17Z)) (PMID 2833496, 22578199); TG(22:5(4Z,7Z,10Z,13Z,16Z)/18:1(9Z)/20:5(5Z,8Z,11Z,14Z,17Z)) (PMID 2833496, 22578199); TG(22:5(4Z,7Z,10Z,13Z,16Z)/18:1(9Z)/22:5(7Z,10Z,13Z,16Z,19Z)) (PMID 2833496, 22578199); TG(22:5(4Z,7Z,10Z,13Z,16Z)/18:1(9Z)/22:6(4Z,7Z,10Z,13Z,16Z,19Z)) (PMID 2833496, 22578199); TG(22:5(4Z,7Z,10Z,13Z,16Z)/18:1(9Z)/O-18:0) (PMID 2833496, 22578199); TG(22:5(4Z,7Z,10Z,13Z,16Z)/20:1(11Z)/22:5(4Z,7Z,10Z,13Z,16Z)) (PMID 2833496, 22578199); TG(22:5(4Z,7Z,10Z,13Z,16Z)/20:1(11Z)/18:3(9Z,12Z,15Z)) (PMID 2833496, 22578199); TG(22:5(4Z,7Z,10Z,13Z,16Z)/20:1(11Z)/18:4(6Z,9Z,12Z,15Z)) (PMID 2833496, 22578199); TG(22:5(4Z,7Z,10Z,13Z,16Z)/20:1(11Z)/20:4(8Z,11Z,14Z,17Z)) (PMID 2833496, 22578199); TG(22:5(4Z,7Z,10Z,13Z,16Z)/20:1(11Z)/20:5(5Z,8Z,11Z,14Z,17Z)) (PMID 2833496, 22578199); TG(22:5(4Z,7Z,10Z,13Z,16Z)/20:1(11Z)/22:5(7Z,10Z,13Z,16Z,19Z)) (PMID 2833496, 22578199); TG(22:5(4Z,7Z,10Z,13Z,16Z)/20:1(11Z)/22:6(4Z,7Z,10Z,13Z,16Z,19Z)) (PMID 2833496, 22578199); TG(22:5(4Z,7Z,10Z,13Z,16Z)/20:1(11Z)/O-18:0) (PMID 2833496, 22578199); TG(22:5(4Z,7Z,10Z,13Z,16Z)/20:3(5Z,8Z,11Z)/22:5(4Z,7Z,10Z,13Z,16Z)) (PMID 2833496, 22578199); TG(22:5(4Z,7Z,10Z,13Z,16Z)/20:3(5Z,8Z,11Z)/18:3(9Z,12Z,15Z)) (PMID 2833496, 22578199); TG(22:5(4Z,7Z,10Z,13Z,16Z)/20:3(5Z,8Z,11Z)/18:4(6Z,9Z,12Z,15Z)) (PMID 2833496, 22578199); TG(22:5(4Z,7Z,10Z,13Z,16Z)/20:3(5Z,8Z,11Z)/20:4(8Z,11Z,14Z,17Z)) (PMID 2833496, 22578199); TG(22:5(4Z,7Z,10Z,13Z,16Z)/20:3(5Z,8Z,11Z)/20:5(5Z,8Z,11Z,14Z,17Z)) (PMID 2833496, 22578199); TG(22:5(4Z,7Z,10Z,13Z,16Z)/20:3(5Z,8Z,11Z)/22:5(7Z,10Z,13Z,16Z,19Z)) (PMID 2833496, 22578199); TG(22:5(4Z,7Z,10Z,13Z,16Z)/20:3(5Z,8Z,11Z)/22:6(4Z,7Z,10Z,13Z,16Z,19Z)) (PMID 2833496, 22578199); TG(22:5(4Z,7Z,10Z,13Z,16Z)/20:3(5Z,8Z,11Z)/O-18:0) (PMID 2833496, 22578199); TG(22:5(4Z,7Z,10Z,13Z,16Z)/22:1(13Z)/22:5(4Z,7Z,10Z,13Z,16Z)) (PMID 2833496, 22578199); TG(22:5(4Z,7Z,10Z,13Z,16Z)/22:1(13Z)/18:3(9Z,12Z,15Z)) (PMID 2833496, 22578199); TG(22:5(4Z,7Z,10Z,13Z,16Z)/22:1(13Z)/18:4(6Z,9Z,12Z,15Z)) (PMID 2833496, 22578199); TG(22:5(4Z,7Z,10Z,13Z,16Z)/22:1(13Z)/20:4(8Z,11Z,14Z,17Z)) (PMID 2833496, 22578199); TG(22:5(4Z,7Z,10Z,13Z,16Z)/22:1(13Z)/20:5(5Z,8Z,11Z,14Z,17Z)) (PMID 2833496, 22578199); TG(22:5(4Z,7Z,10Z,13Z,16Z)/22:1(13Z)/22:5(7Z,10Z,13Z,16Z,19Z)) (PMID 2833496, 22578199); TG(22:5(4Z,7Z,10Z,13Z,16Z)/22:1(13Z)/22:6(4Z,7Z,10Z,13Z,16Z,19Z)) (PMID 2833496, 22578199); TG(22:5(4Z,7Z,10Z,13Z,16Z)/22:1(13Z)/O-18:0) (PMID 2833496, 22578199); TG(22:5(4Z,7Z,10Z,13Z,16Z)/24:1(15Z)/22:5(4Z,7Z,10Z,13Z,16Z)) (PMID 2833496, 22578199); TG(22:5(4Z,7Z,10Z,13Z,16Z)/24:1(15Z)/18:3(9Z,12Z,15Z)) (PMID 2833496, 22578199); TG(22:5(4Z,7Z,10Z,13Z,16Z)/24:1(15Z)/18:4(6Z,9Z,12Z,15Z)) (PMID 2833496, 22578199); TG(22:5(4Z,7Z,10Z,13Z,16Z)/24:1(15Z)/20:4(8Z,11Z,14Z,17Z)) (PMID 2833496, 22578199); TG(22:5(4Z,7Z,10Z,13Z,16Z)/24:1(15Z)/20:5(5Z,8Z,11Z,14Z,17Z)) (PMID 2833496, 22578199); TG(22:5(4Z,7Z,10Z,13Z,16Z)/24:1(15Z)/22:5(7Z,10Z,13Z,16Z,19Z)) (PMID 2833496, 22578199); TG(22:5(4Z,7Z,10Z,13Z,16Z)/24:1(15Z)/22:6(4Z,7Z,10Z,13Z,16Z,19Z)) (PMID 2833496, 22578199); TG(22:5(4Z,7Z,10Z,13Z,16Z)/24:1(15Z)/O-18:0) (PMID 2833496, 22578199); TG(22:5(4Z,7Z,10Z,13Z,16Z)/18:2(9Z,12Z)/22:5(4Z,7Z,10Z,13Z,16Z)) (PMID 2833496, 22578199); TG(22:5(4Z,7Z,10Z,13Z,16Z)/18:2(9Z,12Z)/18:3(9Z,12Z,15Z)) (PMID 2833496, 22578199); TG(22:5(4Z,7Z,10Z,13Z,16Z)/18:2(9Z,12Z)/18:4(6Z,9Z,12Z,15Z)) (PMID 2833496, 22578199); TG(22:5(4Z,7Z,10Z,13Z,16Z)/18:2(9Z,12Z)/20:4(8Z,11Z,14Z,17Z)) (PMID 2833496, 22578199); TG(22:5(4Z,7Z,10Z,13Z,16Z)/18:2(9Z,12Z)/20:5(5Z,8Z,11Z,14Z,17Z)) (PMID 2833496, 22578199); TG(22:5(4Z,7Z,10Z,13Z,16Z)/18:2(9Z,12Z)/22:5(7Z,10Z,13Z,16Z,19Z)) (PMID 2833496, 22578199); TG(22:5(4Z,7Z,10Z,13Z,16Z)/18:2(9Z,12Z)/22:6(4Z,7Z,10Z,13Z,16Z,19Z)) (PMID 2833496, 22578199); TG(22:5(4Z,7Z,10Z,13Z,16Z)/18:2(9Z,12Z)/O-18:0) (PMID 2833496, 22578199); TG(22:5(4Z,7Z,10Z,13Z,16Z)/18:3(6Z,9Z,12Z)/22:5(4Z,7Z,10Z,13Z,16Z)) (PMID 2833496, 22578199); TG(22:5(4Z,7Z,10Z,13Z,16Z)/18:3(6Z,9Z,12Z)/18:3(9Z,12Z,15Z)) (PMID 2833496, 22578199); TG(22:5(4Z,7Z,10Z,13Z,16Z)/18:3(6Z,9Z,12Z)/18:4(6Z,9Z,12Z,15Z)) (PMID 2833496, 22578199); TG(22:5(4Z,7Z,10Z,13Z,16Z)/18:3(6Z,9Z,12Z)/20:4(8Z,11Z,14Z,17Z)) (PMID 2833496, 22578199); TG(22:5(4Z,7Z,10Z,13Z,16Z)/18:3(6Z,9Z,12Z)/20:5(5Z,8Z,11Z,14Z,17Z)) (PMID 2833496, 22578199); TG(22:5(4Z,7Z,10Z,13Z,16Z)/18:3(6Z,9Z,12Z)/22:5(7Z,10Z,13Z,16Z,19Z)) (PMID 2833496, 22578199); TG(22:5(4Z,7Z,10Z,13Z,16Z)/18:3(6Z,9Z,12Z)/22:6(4Z,7Z,10Z,13Z,16Z,19Z)) (PMID 2833496, 22578199); TG(22:5(4Z,7Z,10Z,13Z,16Z)/18:3(6Z,9Z,12Z)/O-18:0) (PMID 2833496, 22578199); TG(22:5(4Z,7Z,10Z,13Z,16Z)/20:2n6/22:5(4Z,7Z,10Z,13Z,16Z)) (PMID 2833496, 22578199); TG(22:5(4Z,7Z,10Z,13Z,16Z)/20:2n6/18:3(9Z,12Z,15Z)) (PMID 2833496, 22578199); TG(22:5(4Z,7Z,10Z,13Z,16Z)/20:2n6/18:4(6Z,9Z,12Z,15Z)) (PMID 2833496, 22578199); TG(22:5(4Z,7Z,10Z,13Z,16Z)/20:2n6/20:4(8Z,11Z,14Z,17Z)) (PMID 2833496, 22578199); TG(22:5(4Z,7Z,10Z,13Z,16Z)/20:2n6/20:5(5Z,8Z,11Z,14Z,17Z)) (PMID 2833496, 22578199); TG(22:5(4Z,7Z,10Z,13Z,16Z)/20:2n6/22:5(7Z,10Z,13Z,16Z,19Z)) (PMID 2833496, 22578199); TG(22:5(4Z,7Z,10Z,13Z,16Z)/20:2n6/22:6(4Z,7Z,10Z,13Z,16Z,19Z)) (PMID 2833496, 22578199); TG(22:5(4Z,7Z,10Z,13Z,16Z)/20:2n6/O-18:0) (PMID 2833496, 22578199); TG(22:5(4Z,7Z,10Z,13Z,16Z)/20:3n6/22:5(4Z,7Z,10Z,13Z,16Z)) (PMID 2833496, 22578199); TG(22:5(4Z,7Z,10Z,13Z,16Z)/20:3n6/18:3(9Z,12Z,15Z)) (PMID 2833496, 22578199); TG(22:5(4Z,7Z,10Z,13Z,16Z)/20:3n6/18:4(6Z,9Z,12Z,15Z)) (PMID 2833496, 22578199); TG(22:5(4Z,7Z,10Z,13Z,16Z)/20:3n6/20:4(8Z,11Z,14Z,17Z)) (PMID 2833496, 22578199); TG(22:5(4Z,7Z,10Z,13Z,16Z)/20:3n6/20:5(5Z,8Z,11Z,14Z,17Z)) (PMID 2833496, 22578199); TG(22:5(4Z,7Z,10Z,13Z,16Z)/20:3n6/22:5(7Z,10Z,13Z,16Z,19Z)) (PMID 2833496, 22578199); TG(22:5(4Z,7Z,10Z,13Z,16Z)/20:3n6/22:6(4Z,7Z,10Z,13Z,16Z,19Z)) (PMID 2833496, 22578199); TG(22:5(4Z,7Z,10Z,13Z,16Z)/20:3n6/O-18:0) (PMID 2833496, 22578199); TG(22:5(4Z,7Z,10Z,13Z,16Z)/20:4(5Z,8Z,11Z,14Z)/22:5(4Z,7Z,10Z,13Z,16Z)) (PMID 2833496, 22578199); TG(22:5(4Z,7Z,10Z,13Z,16Z)/20:4(5Z,8Z,11Z,14Z)/18:3(9Z,12Z,15Z)) (PMID 2833496, 22578199); TG(22:5(4Z,7Z,10Z,13Z,16Z)/20:4(5Z,8Z,11Z,14Z)/18:4(6Z,9Z,12Z,15Z)) (PMID 2833496, 22578199); TG(22:5(4Z,7Z,10Z,13Z,16Z)/20:4(5Z,8Z,11Z,14Z)/20:4(8Z,11Z,14Z,17Z)) (PMID 2833496, 22578199); TG(22:5(4Z,7Z,10Z,13Z,16Z)/20:4(5Z,8Z,11Z,14Z)/20:5(5Z,8Z,11Z,14Z,17Z)) (PMID 2833496, 22578199); TG(22:5(4Z,7Z,10Z,13Z,16Z)/20:4(5Z,8Z,11Z,14Z)/22:5(7Z,10Z,13Z,16Z,19Z)) (PMID 2833496, 22578199); TG(22:5(4Z,7Z,10Z,13Z,16Z)/20:4(5Z,8Z,11Z,14Z)/22:6(4Z,7Z,10Z,13Z,16Z,19Z)) (PMID 2833496, 22578199); TG(22:5(4Z,7Z,10Z,13Z,16Z)/20:4(5Z,8Z,11Z,14Z)/O-18:0) (PMID 2833496, 22578199); TG(22:5(4Z,7Z,10Z,13Z,16Z)/22:2(13Z,16Z)/22:5(4Z,7Z,10Z,13Z,16Z)) (PMID 2833496, 22578199); TG(22:5(4Z,7Z,10Z,13Z,16Z)/22:2(13Z,16Z)/18:3(9Z,12Z,15Z)) (PMID 2833496, 22578199); TG(22:5(4Z,7Z,10Z,13Z,16Z)/22:2(13Z,16Z)/18:4(6Z,9Z,12Z,15Z)) (PMID 2833496, 22578199); TG(22:5(4Z,7Z,10Z,13Z,16Z)/22:2(13Z,16Z)/20:4(8Z,11Z,14Z,17Z)) (PMID 2833496, 22578199); TG(22:5(4Z,7Z,10Z,13Z,16Z)/22:2(13Z,16Z)/20:5(5Z,8Z,11Z,14Z,17Z)) (PMID 2833496, 22578199); TG(22:5(4Z,7Z,10Z,13Z,16Z)/22:2(13Z,16Z)/22:5(7Z,10Z,13Z,16Z,19Z)) (PMID 2833496, 22578199); TG(22:5(4Z,7Z,10Z,13Z,16Z)/22:2(13Z,16Z)/22:6(4Z,7Z,10Z,13Z,16Z,19Z)) (PMID 2833496, 22578199); TG(22:5(4Z,7Z,10Z,13Z,16Z)/22:2(13Z,16Z)/O-18:0) (PMID 2833496, 22578199); TG(22:5(4Z,7Z,10Z,13Z,16Z)/22:4(7Z,10Z,13Z,16Z)/22:5(4Z,7Z,10Z,13Z,16Z)) (PMID 2833496, 22578199); TG(22:5(4Z,7Z,10Z,13Z,16Z)/22:4(7Z,10Z,13Z,16Z)/18:3(9Z,12Z,15Z)) (PMID 2833496, 22578199); TG(22:5(4Z,7Z,10Z,13Z,16Z)/22:4(7Z,10Z,13Z,16Z)/18:4(6Z,9Z,12Z,15Z)) (PMID 2833496, 22578199); TG(22:5(4Z,7Z,10Z,13Z,16Z)/22:4(7Z,10Z,13Z,16Z)/20:4(8Z,11Z,14Z,17Z)) (PMID 2833496, 22578199); TG(22:5(4Z,7Z,10Z,13Z,16Z)/22:4(7Z,10Z,13Z,16Z)/20:5(5Z,8Z,11Z,14Z,17Z)) (PMID 2833496, 22578199); TG(22:5(4Z,7Z,10Z,13Z,16Z)/22:4(7Z,10Z,13Z,16Z)/22:5(7Z,10Z,13Z,16Z,19Z)) (PMID 2833496, 22578199); TG(22:5(4Z,7Z,10Z,13Z,16Z)/22:4(7Z,10Z,13Z,16Z)/22:6(4Z,7Z,10Z,13Z,16Z,19Z)) (PMID 2833496, 22578199); TG(22:5(4Z,7Z,10Z,13Z,16Z)/22:4(7Z,10Z,13Z,16Z)/O-18:0) (PMID 2833496, 22578199); TG(22:5(4Z,7Z,10Z,13Z,16Z)/22:5(4Z,7Z,10Z,13Z,16Z)/22:5(4Z,7Z,10Z,13Z,16Z)) (PMID 2833496, 22578199); TG(22:5(4Z,7Z,10Z,13Z,16Z)/22:5(4Z,7Z,10Z,13Z,16Z)/18:3(9Z,12Z,15Z)) (PMID 2833496, 22578199); TG(22:5(4Z,7Z,10Z,13Z,16Z)/22:5(4Z,7Z,10Z,13Z,16Z)/18:4(6Z,9Z,12Z,15Z)) (PMID 2833496, 22578199); TG(22:5(4Z,7Z,10Z,13Z,16Z)/22:5(4Z,7Z,10Z,13Z,16Z)/20:4(8Z,11Z,14Z,17Z)) (PMID 2833496, 22578199); TG(22:5(4Z,7Z,10Z,13Z,16Z)/22:5(4Z,7Z,10Z,13Z,16Z)/20:5(5Z,8Z,11Z,14Z,17Z)) (PMID 2833496, 22578199); TG(22:5(4Z,7Z,10Z,13Z,16Z)/22:5(4Z,7Z,10Z,13Z,16Z)/22:5(7Z,10Z,13Z,16Z,19Z)) (PMID 2833496, 22578199); TG(22:5(4Z,7Z,10Z,13Z,16Z)/22:5(4Z,7Z,10Z,13Z,16Z)/22:6(4Z,7Z,10Z,13Z,16Z,19Z)) (PMID 2833496, 22578199); TG(22:5(4Z,7Z,10Z,13Z,16Z)/22:5(4Z,7Z,10Z,13Z,16Z)/O-18:0) (PMID 2833496, 22578199); TG(22:5(4Z,7Z,10Z,13Z,16Z)/18:3(9Z,12Z,15Z)/22:5(4Z,7Z,10Z,13Z,16Z)) (PMID 2833496, 22578199); TG(22:5(4Z,7Z,10Z,13Z,16Z)/18:3(9Z,12Z,15Z)/18:3(9Z,12Z,15Z)) (PMID 2833496, 22578199); TG(22:5(4Z,7Z,10Z,13Z,16Z)/18:3(9Z,12Z,15Z)/18:4(6Z,9Z,12Z,15Z)) (PMID 2833496, 22578199); TG(22:5(4Z,7Z,10Z,13Z,16Z)/18:3(9Z,12Z,15Z)/20:4(8Z,11Z,14Z,17Z)) (PMID 2833496, 22578199); TG(22:5(4Z,7Z,10Z,13Z,16Z)/18:3(9Z,12Z,15Z)/20:5(5Z,8Z,11Z,14Z,17Z)) (PMID 2833496, 22578199); TG(22:5(4Z,7Z,10Z,13Z,16Z)/18:3(9Z,12Z,15Z)/22:5(7Z,10Z,13Z,16Z,19Z)) (PMID 2833496, 22578199); TG(22:5(4Z,7Z,10Z,13Z,16Z)/18:3(9Z,12Z,15Z)/22:6(4Z,7Z,10Z,13Z,16Z,19Z)) (PMID 2833496, 22578199); TG(22:5(4Z,7Z,10Z,13Z,16Z)/18:3(9Z,12Z,15Z)/O-18:0) (PMID 2833496, 22578199); TG(22:5(4Z,7Z,10Z,13Z,16Z)/18:4(6Z,9Z,12Z,15Z)/22:5(4Z,7Z,10Z,13Z,16Z)) (PMID 2833496, 22578199); TG(22:5(4Z,7Z,10Z,13Z,16Z)/18:4(6Z,9Z,12Z,15Z)/18:3(9Z,12Z,15Z)) (PMID 2833496, 22578199); TG(22:5(4Z,7Z,10Z,13Z,16Z)/18:4(6Z,9Z,12Z,15Z)/18:4(6Z,9Z,12Z,15Z)) (PMID 2833496, 22578199); TG(22:5(4Z,7Z,10Z,13Z,16Z)/18:4(6Z,9Z,12Z,15Z)/20:4(8Z,11Z,14Z,17Z)) (PMID 2833496, 22578199); TG(22:5(4Z,7Z,10Z,13Z,16Z)/18:4(6Z,9Z,12Z,15Z)/20:5(5Z,8Z,11Z,14Z,17Z)) (PMID 2833496, 22578199); TG(22:5(4Z,7Z,10Z,13Z,16Z)/18:4(6Z,9Z,12Z,15Z)/22:5(7Z,10Z,13Z,16Z,19Z)) (PMID 2833496, 22578199); TG(22:5(4Z,7Z,10Z,13Z,16Z)/18:4(6Z,9Z,12Z,15Z)/22:6(4Z,7Z,10Z,13Z,16Z,19Z)) (PMID 2833496, 22578199); TG(22:5(4Z,7Z,10Z,13Z,16Z)/18:4(6Z,9Z,12Z,15Z)/O-18:0) (PMID 2833496, 22578199); TG(22:5(4Z,7Z,10Z,13Z,16Z)/20:4(8Z,11Z,14Z,17Z)/22:5(4Z,7Z,10Z,13Z,16Z)) (PMID 2833496, 22578199); TG(22:5(4Z,7Z,10Z,13Z,16Z)/20:4(8Z,11Z,14Z,17Z)/18:3(9Z,12Z,15Z)) (PMID 2833496, 22578199); TG(22:5(4Z,7Z,10Z,13Z,16Z)/20:4(8Z,11Z,14Z,17Z)/18:4(6Z,9Z,12Z,15Z)) (PMID 2833496, 22578199); TG(22:5(4Z,7Z,10Z,13Z,16Z)/20:4(8Z,11Z,14Z,17Z)/20:4(8Z,11Z,14Z,17Z)) (PMID 2833496, 22578199); TG(22:5(4Z,7Z,10Z,13Z,16Z)/20:4(8Z,11Z,14Z,17Z)/20:5(5Z,8Z,11Z,14Z,17Z)) (PMID 2833496, 22578199); TG(22:5(4Z,7Z,10Z,13Z,16Z)/20:4(8Z,11Z,14Z,17Z)/22:5(7Z,10Z,13Z,16Z,19Z)) (PMID 2833496, 22578199); TG(22:5(4Z,7Z,10Z,13Z,16Z)/20:4(8Z,11Z,14Z,17Z)/22:6(4Z,7Z,10Z,13Z,16Z,19Z)) (PMID 2833496, 22578199); TG(22:5(4Z,7Z,10Z,13Z,16Z)/20:4(8Z,11Z,14Z,17Z)/O-18:0) (PMID 2833496, 22578199); TG(22:5(4Z,7Z,10Z,13Z,16Z)/20:5(5Z,8Z,11Z,14Z,17Z)/22:5(4Z,7Z,10Z,13Z,16Z)) (PMID 2833496, 22578199); TG(22:5(4Z,7Z,10Z,13Z,16Z)/20:5(5Z,8Z,11Z,14Z,17Z)/18:3(9Z,12Z,15Z)) (PMID 2833496, 22578199); TG(22:5(4Z,7Z,10Z,13Z,16Z)/20:5(5Z,8Z,11Z,14Z,17Z)/18:4(6Z,9Z,12Z,15Z)) (PMID 2833496, 22578199); TG(22:5(4Z,7Z,10Z,13Z,16Z)/20:5(5Z,8Z,11Z,14Z,17Z)/20:4(8Z,11Z,14Z,17Z)) (PMID 2833496, 22578199); TG(22:5(4Z,7Z,10Z,13Z,16Z)/20:5(5Z,8Z,11Z,14Z,17Z)/20:5(5Z,8Z,11Z,14Z,17Z)) (PMID 2833496, 22578199); TG(22:5(4Z,7Z,10Z,13Z,16Z)/20:5(5Z,8Z,11Z,14Z,17Z)/22:5(7Z,10Z,13Z,16Z,19Z)) (PMID 2833496, 22578199); TG(22:5(4Z,7Z,10Z,13Z,16Z)/20:5(5Z,8Z,11Z,14Z,17Z)/22:6(4Z,7Z,10Z,13Z,16Z,19Z)) (PMID 2833496, 22578199); TG(22:5(4Z,7Z,10Z,13Z,16Z)/20:5(5Z,8Z,11Z,14Z,17Z)/O-18:0) (PMID 2833496, 22578199); TG(22:5(4Z,7Z,10Z,13Z,16Z)/22:5(7Z,10Z,13Z,16Z,19Z)/22:5(4Z,7Z,10Z,13Z,16Z)) (PMID 2833496, 22578199); TG(22:5(4Z,7Z,10Z,13Z,16Z)/22:5(7Z,10Z,13Z,16Z,19Z)/18:3(9Z,12Z,15Z)) (PMID 2833496, 22578199); TG(22:5(4Z,7Z,10Z,13Z,16Z)/22:5(7Z,10Z,13Z,16Z,19Z)/18:4(6Z,9Z,12Z,15Z)) (PMID 2833496, 22578199); TG(22:5(4Z,7Z,10Z,13Z,16Z)/22:5(7Z,10Z,13Z,16Z,19Z)/20:4(8Z,11Z,14Z,17Z)) (PMID 2833496, 22578199); TG(22:5(4Z,7Z,10Z,13Z,16Z)/22:5(7Z,10Z,13Z,16Z,19Z)/20:5(5Z,8Z,11Z,14Z,17Z)) (PMID 2833496, 22578199); TG(22:5(4Z,7Z,10Z,13Z,16Z)/22:5(7Z,10Z,13Z,16Z,19Z)/22:5(7Z,10Z,13Z,16Z,19Z)) (PMID 2833496, 22578199); TG(22:5(4Z,7Z,10Z,13Z,16Z)/22:5(7Z,10Z,13Z,16Z,19Z)/22:6(4Z,7Z,10Z,13Z,16Z,19Z)) (PMID 2833496, 22578199); TG(22:5(4Z,7Z,10Z,13Z,16Z)/22:5(7Z,10Z,13Z,16Z,19Z)/O-18:0) (PMID 2833496, 22578199); TG(22:5(4Z,7Z,10Z,13Z,16Z)/22:6(4Z,7Z,10Z,13Z,16Z,19Z)/22:5(4Z,7Z,10Z,13Z,16Z)) (PMID 2833496, 22578199); TG(22:5(4Z,7Z,10Z,13Z,16Z)/22:6(4Z,7Z,10Z,13Z,16Z,19Z)/18:3(9Z,12Z,15Z)) (PMID 2833496, 22578199); TG(22:5(4Z,7Z,10Z,13Z,16Z)/22:6(4Z,7Z,10Z,13Z,16Z,19Z)/18:4(6Z,9Z,12Z,15Z)) (PMID 2833496, 22578199); TG(22:5(4Z,7Z,10Z,13Z,16Z)/22:6(4Z,7Z,10Z,13Z,16Z,19Z)/20:4(8Z,11Z,14Z,17Z)) (PMID 2833496, 22578199); TG(22:5(4Z,7Z,10Z,13Z,16Z)/22:6(4Z,7Z,10Z,13Z,16Z,19Z)/20:5(5Z,8Z,11Z,14Z,17Z)) (PMID 2833496, 22578199); TG(22:5(4Z,7Z,10Z,13Z,16Z)/22:6(4Z,7Z,10Z,13Z,16Z,19Z)/22:5(7Z,10Z,13Z,16Z,19Z)) (PMID 2833496, 22578199); TG(22:5(4Z,7Z,10Z,13Z,16Z)/22:6(4Z,7Z,10Z,13Z,16Z,19Z)/22:6(4Z,7Z,10Z,13Z,16Z,19Z)) (PMID 2833496, 22578199); TG(22:5(4Z,7Z,10Z,13Z,16Z)/22:6(4Z,7Z,10Z,13Z,16Z,19Z)/O-18:0) (PMID 2833496, 22578199); TG(22:5(4Z,7Z,10Z,13Z,16Z)/O-18:0/22:5(4Z,7Z,10Z,13Z,16Z)) (PMID 2833496, 22578199); TG(22:5(4Z,7Z,10Z,13Z,16Z)/O-18:0/18:3(9Z,12Z,15Z)) (PMID 2833496, 22578199); TG(22:5(4Z,7Z,10Z,13Z,16Z)/O-18:0/18:4(6Z,9Z,12Z,15Z)) (PMID 2833496, 22578199); TG(22:5(4Z,7Z,10Z,13Z,16Z)/O-18:0/20:4(8Z,11Z,14Z,17Z)) (PMID 2833496, 22578199); TG(22:5(4Z,7Z,10Z,13Z,16Z)/O-18:0/20:5(5Z,8Z,11Z,14Z,17Z)) (PMID 2833496, 22578199); TG(22:5(4Z,7Z,10Z,13Z,16Z)/O-18:0/22:5(7Z,10Z,13Z,16Z,19Z)) (PMID 2833496, 22578199); TG(22:5(4Z,7Z,10Z,13Z,16Z)/O-18:0/22:6(4Z,7Z,10Z,13Z,16Z,19Z)) (PMID 2833496, 22578199); TG(18:3(9Z,12Z,15Z)/14:0/18:4(6Z,9Z,12Z,15Z)) (PMID 2833496, 22578199); TG(18:3(9Z,12Z,15Z)/14:0/20:4(8Z,11Z,14Z,17Z)) (PMID 2833496, 22578199); TG(18:3(9Z,12Z,15Z)/14:0/20:5(5Z,8Z,11Z,14Z,17Z)) (PMID 2833496, 22578199); TG(18:3(9Z,12Z,15Z)/14:0/22:5(7Z,10Z,13Z,16Z,19Z)) (PMID 2833496, 22578199); TG(18:3(9Z,12Z,15Z)/14:0/O-18:0) (PMID 2833496, 22578199); TG(18:3(9Z,12Z,15Z)/15:0/18:3(9Z,12Z,15Z)) (PMID 2833496, 22578199); TG(18:3(9Z,12Z,15Z)/15:0/18:4(6Z,9Z,12Z,15Z)) (PMID 2833496, 22578199); TG(18:3(9Z,12Z,15Z)/15:0/20:4(8Z,11Z,14Z,17Z)) (PMID 2833496, 22578199); TG(18:3(9Z,12Z,15Z)/15:0/20:5(5Z,8Z,11Z,14Z,17Z)) (PMID 2833496, 22578199); TG(18:3(9Z,12Z,15Z)/15:0/22:5(7Z,10Z,13Z,16Z,19Z)) (PMID 2833496, 22578199); TG(18:3(9Z,12Z,15Z)/15:0/22:6(4Z,7Z,10Z,13Z,16Z,19Z)) (PMID 2833496, 22578199); TG(18:3(9Z,12Z,15Z)/15:0/O-18:0) (PMID 2833496, 22578199); TG(18:3(9Z,12Z,15Z)/16:0/18:4(6Z,9Z,12Z,15Z)) (PMID 2833496, 22578199); TG(18:3(9Z,12Z,15Z)/16:0/20:4(8Z,11Z,14Z,17Z)) (PMID 2833496, 22578199); TG(18:3(9Z,12Z,15Z)/16:0/20:5(5Z,8Z,11Z,14Z,17Z)) (PMID 2833496, 22578199); TG(18:3(9Z,12Z,15Z)/16:0/22:5(7Z,10Z,13Z,16Z,19Z)) (PMID 2833496, 22578199); TG(18:3(9Z,12Z,15Z)/16:0/O-18:0) (PMID 2833496, 22578199); TG(18:3(9Z,12Z,15Z)/18:0/18:4(6Z,9Z,12Z,15Z)) (PMID 2833496, 22578199); TG(18:3(9Z,12Z,15Z)/18:0/20:4(8Z,11Z,14Z,17Z)) (PMID 2833496, 22578199); TG(18:3(9Z,12Z,15Z)/18:0/20:5(5Z,8Z,11Z,14Z,17Z)) (PMID 2833496, 22578199); TG(18:3(9Z,12Z,15Z)/18:0/22:5(7Z,10Z,13Z,16Z,19Z)) (PMID 2833496, 22578199); TG(18:3(9Z,12Z,15Z)/18:0/22:6(4Z,7Z,10Z,13Z,16Z,19Z)) (PMID 2833496, 22578199); TG(18:3(9Z,12Z,15Z)/18:0/O-18:0) (PMID 2833496, 22578199); TG(18:3(9Z,12Z,15Z)/20:0/18:3(9Z,12Z,15Z)) (PMID 2833496, 22578199); TG(18:3(9Z,12Z,15Z)/20:0/18:4(6Z,9Z,12Z,15Z)) (PMID 2833496, 22578199); TG(18:3(9Z,12Z,15Z)/20:0/20:4(8Z,11Z,14Z,17Z)) (PMID 2833496, 22578199); TG(18:3(9Z,12Z,15Z)/20:0/20:5(5Z,8Z,11Z,14Z,17Z)) (PMID 2833496, 22578199); TG(18:3(9Z,12Z,15Z)/20:0/22:5(7Z,10Z,13Z,16Z,19Z)) (PMID 2833496, 22578199); TG(18:3(9Z,12Z,15Z)/20:0/22:6(4Z,7Z,10Z,13Z,16Z,19Z)) (PMID 2833496, 22578199); TG(18:3(9Z,12Z,15Z)/20:0/O-18:0) (PMID 2833496, 22578199); TG(18:3(9Z,12Z,15Z)/22:0/18:3(9Z,12Z,15Z)) (PMID 2833496, 22578199); TG(18:3(9Z,12Z,15Z)/22:0/18:4(6Z,9Z,12Z,15Z)) (PMID 2833496, 22578199); TG(18:3(9Z,12Z,15Z)/22:0/20:4(8Z,11Z,14Z,17Z)) (PMID 2833496, 22578199); TG(18:3(9Z,12Z,15Z)/22:0/20:5(5Z,8Z,11Z,14Z,17Z)) (PMID 2833496, 22578199); TG(18:3(9Z,12Z,15Z)/22:0/22:5(7Z,10Z,13Z,16Z,19Z)) (PMID 2833496, 22578199); TG(18:3(9Z,12Z,15Z)/22:0/22:6(4Z,7Z,10Z,13Z,16Z,19Z)) (PMID 2833496, 22578199); TG(18:3(9Z,12Z,15Z)/22:0/O-18:0) (PMID 2833496, 22578199); TG(18:3(9Z,12Z,15Z)/24:0/18:3(9Z,12Z,15Z)) (PMID 2833496, 22578199); TG(18:3(9Z,12Z,15Z)/24:0/18:4(6Z,9Z,12Z,15Z)) (PMID 2833496, 22578199); TG(18:3(9Z,12Z,15Z)/24:0/20:4(8Z,11Z,14Z,17Z)) (PMID 2833496, 22578199); TG(18:3(9Z,12Z,15Z)/24:0/20:5(5Z,8Z,11Z,14Z,17Z)) (PMID 2833496, 22578199); TG(18:3(9Z,12Z,15Z)/24:0/22:5(7Z,10Z,13Z,16Z,19Z)) (PMID 2833496, 22578199); TG(18:3(9Z,12Z,15Z)/24:0/22:6(4Z,7Z,10Z,13Z,16Z,19Z)) (PMID 2833496, 22578199); TG(18:3(9Z,12Z,15Z)/24:0/O-18:0) (PMID 2833496, 22578199); TG(18:3(9Z,12Z,15Z)/14:1(9Z)/18:3(9Z,12Z,15Z)) (PMID 2833496, 22578199); TG(18:3(9Z,12Z,15Z)/14:1(9Z)/18:4(6Z,9Z,12Z,15Z)) (PMID 2833496, 22578199); TG(18:3(9Z,12Z,15Z)/14:1(9Z)/20:4(8Z,11Z,14Z,17Z)) (PMID 2833496, 22578199); TG(18:3(9Z,12Z,15Z)/14:1(9Z)/20:5(5Z,8Z,11Z,14Z,17Z)) (PMID 2833496, 22578199); TG(18:3(9Z,12Z,15Z)/14:1(9Z)/22:5(7Z,10Z,13Z,16Z,19Z)) (PMID 2833496, 22578199); TG(18:3(9Z,12Z,15Z)/14:1(9Z)/22:6(4Z,7Z,10Z,13Z,16Z,19Z)) (PMID 2833496, 22578199); TG(18:3(9Z,12Z,15Z)/14:1(9Z)/O-18:0) (PMID 2833496, 22578199); TG(18:3(9Z,12Z,15Z)/16:1(9Z)/18:3(9Z,12Z,15Z)) (PMID 2833496, 22578199); TG(18:3(9Z,12Z,15Z)/16:1(9Z)/18:4(6Z,9Z,12Z,15Z)) (PMID 2833496, 22578199); TG(18:3(9Z,12Z,15Z)/16:1(9Z)/20:4(8Z,11Z,14Z,17Z)) (PMID 2833496, 22578199); TG(18:3(9Z,12Z,15Z)/16:1(9Z)/20:5(5Z,8Z,11Z,14Z,17Z)) (PMID 2833496, 22578199); TG(18:3(9Z,12Z,15Z)/16:1(9Z)/22:5(7Z,10Z,13Z,16Z,19Z)) (PMID 2833496, 22578199); TG(18:3(9Z,12Z,15Z)/16:1(9Z)/22:6(4Z,7Z,10Z,13Z,16Z,19Z)) (PMID 2833496, 22578199); TG(18:3(9Z,12Z,15Z)/16:1(9Z)/O-18:0) (PMID 2833496, 22578199); TG(18:3(9Z,12Z,15Z)/18:1(11Z)/18:4(6Z,9Z,12Z,15Z)) (PMID 2833496, 22578199); TG(18:3(9Z,12Z,15Z)/18:1(11Z)/20:4(8Z,11Z,14Z,17Z)) (PMID 2833496, 22578199); TG(18:3(9Z,12Z,15Z)/18:1(11Z)/20:5(5Z,8Z,11Z,14Z,17Z)) (PMID 2833496, 22578199); TG(18:3(9Z,12Z,15Z)/18:1(11Z)/22:5(7Z,10Z,13Z,16Z,19Z)) (PMID 2833496, 22578199); TG(18:3(9Z,12Z,15Z)/18:1(11Z)/22:6(4Z,7Z,10Z,13Z,16Z,19Z)) (PMID 2833496, 22578199); TG(18:3(9Z,12Z,15Z)/18:1(11Z)/O-18:0) (PMID 2833496, 22578199); TG(18:3(9Z,12Z,15Z)/18:1(9Z)/18:4(6Z,9Z,12Z,15Z)) (PMID 2833496, 22578199); TG(18:3(9Z,12Z,15Z)/18:1(9Z)/20:4(8Z,11Z,14Z,17Z)) (PMID 2833496, 22578199); TG(18:3(9Z,12Z,15Z)/18:1(9Z)/O-18:0) (PMID 2833496, 22578199); TG(18:3(9Z,12Z,15Z)/20:1(11Z)/18:3(9Z,12Z,15Z)) (PMID 2833496, 22578199); TG(18:3(9Z,12Z,15Z)/20:1(11Z)/18:4(6Z,9Z,12Z,15Z)) (PMID 2833496, 22578199); TG(18:3(9Z,12Z,15Z)/20:1(11Z)/20:4(8Z,11Z,14Z,17Z)) (PMID 2833496, 22578199); TG(18:3(9Z,12Z,15Z)/20:1(11Z)/20:5(5Z,8Z,11Z,14Z,17Z)) (PMID 2833496, 22578199); TG(18:3(9Z,12Z,15Z)/20:1(11Z)/22:5(7Z,10Z,13Z,16Z,19Z)) (PMID 2833496, 22578199); TG(18:3(9Z,12Z,15Z)/20:1(11Z)/22:6(4Z,7Z,10Z,13Z,16Z,19Z)) (PMID 2833496, 22578199); TG(18:3(9Z,12Z,15Z)/20:1(11Z)/O-18:0) (PMID 2833496, 22578199); TG(18:3(9Z,12Z,15Z)/20:3(5Z,8Z,11Z)/18:3(9Z,12Z,15Z)) (PMID 2833496, 22578199); TG(18:3(9Z,12Z,15Z)/20:3(5Z,8Z,11Z)/18:4(6Z,9Z,12Z,15Z)) (PMID 2833496, 22578199); TG(18:3(9Z,12Z,15Z)/20:3(5Z,8Z,11Z)/20:4(8Z,11Z,14Z,17Z)) (PMID 2833496, 22578199); TG(18:3(9Z,12Z,15Z)/20:3(5Z,8Z,11Z)/20:5(5Z,8Z,11Z,14Z,17Z)) (PMID 2833496, 22578199); TG(18:3(9Z,12Z,15Z)/20:3(5Z,8Z,11Z)/22:5(7Z,10Z,13Z,16Z,19Z)) (PMID 2833496, 22578199); TG(18:3(9Z,12Z,15Z)/20:3(5Z,8Z,11Z)/22:6(4Z,7Z,10Z,13Z,16Z,19Z)) (PMID 2833496, 22578199); TG(18:3(9Z,12Z,15Z)/20:3(5Z,8Z,11Z)/O-18:0) (PMID 2833496, 22578199); TG(18:3(9Z,12Z,15Z)/22:1(13Z)/18:3(9Z,12Z,15Z)) (PMID 2833496, 22578199); TG(18:3(9Z,12Z,15Z)/22:1(13Z)/18:4(6Z,9Z,12Z,15Z)) (PMID 2833496, 22578199); TG(18:3(9Z,12Z,15Z)/22:1(13Z)/20:4(8Z,11Z,14Z,17Z)) (PMID 2833496, 22578199); TG(18:3(9Z,12Z,15Z)/22:1(13Z)/20:5(5Z,8Z,11Z,14Z,17Z)) (PMID 2833496, 22578199); TG(18:3(9Z,12Z,15Z)/22:1(13Z)/22:5(7Z,10Z,13Z,16Z,19Z)) (PMID 2833496, 22578199); TG(18:3(9Z,12Z,15Z)/22:1(13Z)/22:6(4Z,7Z,10Z,13Z,16Z,19Z)) (PMID 2833496, 22578199)

Protein: Cholesteryl ester transfer protein (gene CETP, UniProt P11597, HMDBP01622, locus 16q21); also called Lipid transfer protein I (part 38 of 41)